GCA_000024945.1 (dienerlab/2026_strain_course): methylgallate degradation
Organism: an organism or community that the file does not name
4 reactions and 4 genes.

- H+ + Oxaloacetate => CO2 + Pyruvate in the cytosol. oxaloacetate carboxy-lyase (pyruvate-forming) (EC 4.1.1.112), encoded by CP001820_1_1241 or CP001820_1_397 or CP001820_1_440 or CP001820_1_753.
- (2R)-2-hydroxy-4-oxopentanedioate <=> Pyruvate + Glyoxalate in the cytosol. D-4-Hydroxy-2-oxoglutarate glyoxylate-lyase (EC 4.1.1.112), encoded by CP001820_1_1241 or CP001820_1_397 or CP001820_1_753.
- H+ + enol-Oxaloacetate => CO2 + Pyruvate in the cytosol. 2-Hydroxyethylenedicarboxylate carboxy-lyase (pyruvate-forming) (EC 4.1.1.112), encoded by CP001820_1_1241 or CP001820_1_397 or CP001820_1_753.
- H+ + Methyloxaloacetate => CO2 + 2-Oxobutyrate in the cytosol. methyloxaloacetate carboxy-lyase (2-oxobutanoate-forming) (EC 4.1.1.112), encoded by CP001820_1_1241 or CP001820_1_397 or CP001820_1_753.

Genes: CP001820_1_1241, CP001820_1_397, CP001820_1_440, CP001820_1_753